One subsystem of faecalibacterium_taiwanense (brovolia/bacmodel), a genome-scale metabolic model of Faecalibacterium taiwanense: 44 reactions and 12 genes.

- 2-Phospho-D-glycerate <=> H2O + Phosphoenolpyruvate in the cytosol. 2-phospho-D-glycerate hydro-lyase (phosphoenolpyruvate-forming) (EC 4.2.1.11), encoded by scaffold5_size311984_173.
- H+ + ADP + Phosphoenolpyruvate => Pyruvate + ATP in the cytosol. ATP:pyruvate 2-O-phosphotransferase (EC 2.7.1.40), encoded by scaffold2_size492260_241.
- H2O + Pyruvate + ATP => Phosphate + 3 H+ + AMP + Phosphoenolpyruvate in the cytosol. ATP:pyruvate,water phosphotransferase (EC 2.7.9.2), no gene assigned.
- H+ + Phosphoenolpyruvate + GDP => Pyruvate + GTP in the cytosol. GTP:pyruvate 2-O-phosphotransferase (EC 2.7.1.40), encoded by scaffold2_size492260_241.
- H+ + Phosphoenolpyruvate + CDP => Pyruvate + CTP in the cytosol. CTP:pyruvate 2-O-phosphotransferase (EC 2.7.1.40), encoded by scaffold2_size492260_241.
- CTP + D-fructose-6-phosphate => H+ + CDP + D-fructose-1,6-bisphosphate in the cytosol. CTP:D-fructose-6-phosphate 1-phosphotransferase (EC 2.7.1.11), encoded by scaffold3_size318724_115 or scaffold6_size222276_145.
- H2O + D-fructose-1,6-bisphosphate => Phosphate + D-fructose-6-phosphate in the cytosol. D-Fructose-1,6-bisphosphate 1-phosphohydrolase (EC 3.1.3.11), encoded by scaffold7_size177181_73.
- ATP + D-fructose-6-phosphate => H+ + ADP + D-fructose-1,6-bisphosphate in the cytosol. ATP:D-fructose-6-phosphate 1-phosphotransferase (EC 2.7.1.11), encoded by scaffold3_size318724_115 or scaffold6_size222276_145.
- D-fructose-1,6-bisphosphate <=> Glycerone-phosphate + Glyceraldehyde3-phosphate in the cytosol. D-fructose-1,6-bisphosphate D-glyceraldehyde-3-phosphate-lyase (glycerone-phosphate-forming) (EC 4.1.2.13), encoded by scaffold6_size222276_4.
- Glyceraldehyde3-phosphate <=> Glycerone-phosphate in the cytosol. D-glyceraldehyde-3-phosphate aldose-ketose-isomerase (EC 5.3.1.1), encoded by scaffold1_size448814_360.
- Sedoheptulose 1,7-bisphosphate <=> Glycerone-phosphate + D-Erythrose4-phosphate in the cytosol. Sedoheptulose 1,7-bisphosphate D-glyceraldehyde-3-phosphate-lyase (EC 4.1.2.13), encoded by scaffold6_size222276_4.
- D-fructose-1-phosphate <=> Glycerone-phosphate + D-Glyceraldehyde in the cytosol. D-Fructose 1-phosphate D-glyceraldehyde-3-phosphate-lyase (EC 4.1.2.13), encoded by scaffold6_size222276_4.
- 1,6-di-O-phosphonato-beta-D-fructofuranose <=> Glycerone-phosphate + Glyceraldehyde3-phosphate in the cytosol. beta-D-fructose-1,6-bisphosphate D-glyceraldehyde-3-phosphate-lyase (glycerone-phosphate-forming) (EC 4.1.2.13), encoded by scaffold6_size222276_4.
- Phosphate + NAD + Glyceraldehyde3-phosphate <=> H+ + NADH + 1,3-Bisphospho-D-glycerate in the cytosol. D-Glyceraldehyde-3-phosphate:NAD+ oxidoreductase(phosphorylating) (EC 1.2.1.12), encoded by scaffold1_size448814_288.
- ATP + 3-Phosphoglycerate <=> ADP + 1,3-Bisphospho-D-glycerate in the cytosol. ATP:3-phospho-D-glycerate 1-phosphotransferase (EC 2.7.2.3), encoded by scaffold1_size448814_359.
- H+ + 1,3-Bisphospho-D-glycerate => DPG in the cytosol. 3-phospho-D-glycerate 1,2-phosphomutase (EC 5.4.2.11), no gene assigned.
- H2O + DPG => Phosphate + 2 H+ + 3-Phosphoglycerate in the cytosol. 2,3-bisphospho-D-glycerate 2-phosphohydrolase (EC 5.4.2.11), no gene assigned.
- 2-Phospho-D-glycerate <=> 3-Phosphoglycerate in the cytosol. 2-Phospho-D-glycerate 2,3-phosphomutase (EC 5.4.2.12), encoded by scaffold1_size448814_361.
- UTP + D-fructose-6-phosphate => H+ + UDP + D-fructose-1,6-bisphosphate in the cytosol. UTP:D-fructose-6-phosphate 1-phosphotransferase (EC 2.7.1.11), encoded by scaffold3_size318724_115 or scaffold6_size222276_145.
- ITP + D-fructose-6-phosphate => H+ + IDP + D-fructose-1,6-bisphosphate in the cytosol. ITP:D-fructose-6-phosphate 1-phosphotransferase (EC 2.7.1.11), encoded by scaffold3_size318724_115 or scaffold6_size222276_145.
- H+ + Phosphoenolpyruvate + IDP => Pyruvate + ITP in the cytosol. ITP:pyruvate 2-O-phosphotransferase (EC 2.7.1.40), encoded by scaffold2_size492260_241.
- ITP + Sedoheptulose7-phosphate => H+ + IDP + Sedoheptulose 1,7-bisphosphate in the cytosol. ITP:Sedoheptulose 7-phosphate 1-phosphotransferase (EC 2.7.1.11), encoded by scaffold3_size318724_115 or scaffold6_size222276_145.
- ITP + D-Tagatose 6-phosphate => H+ + IDP + D-Tagatose 1,6-biphosphate in the cytosol. ITP:D-Tagatose 6-phosphate 1-phosphotransferase (EC 2.7.1.11), encoded by scaffold3_size318724_115 or scaffold6_size222276_145.
- ITP + 6-O-phosphonato-beta-D-fructofuranose => H+ + IDP + 1,6-di-O-phosphonato-beta-D-fructofuranose in the cytosol. ITP:D-fructose-6-phosphate 1-phosphotransferase (EC 2.7.1.11), encoded by scaffold3_size318724_115 or scaffold6_size222276_145.
- H2O + 1,6-di-O-phosphonato-beta-D-fructofuranose => Phosphate + 6-O-phosphonato-beta-D-fructofuranose in the cytosol. beta-D-Fructose 1,6-bisphosphate 1-phosphohydrolase (EC 3.1.3.11), encoded by scaffold7_size177181_73.
- CTP + 6-O-phosphonato-beta-D-fructofuranose => H+ + CDP + 1,6-di-O-phosphonato-beta-D-fructofuranose in the cytosol. CTP:D-fructose-6-phosphate 1-phosphotransferase (EC 2.7.1.11), encoded by scaffold3_size318724_115 or scaffold6_size222276_145.
- H2O + 1,6-di-O-phosphonato-beta-D-fructofuranose => Phosphate + D-fructose-6-phosphate in the cytosol. Fructose-bisphosphatase (EC 3.1.3.11), encoded by scaffold7_size177181_73.
- D-glucose-6-phosphate <=> D-fructose-6-phosphate in the cytosol. D-glucose-6-phosphate aldose-ketose-isomerase (EC 5.3.1.9), encoded by scaffold1_size448814_269 or scaffold8_size144476_58.
- beta-D-Glucose 6-phosphate <=> D-fructose-6-phosphate in the cytosol. beta-D-Glucose 6-phosphate ketol-isomerase (EC 5.3.1.9), encoded by scaffold1_size448814_269 or scaffold8_size144476_58.
- UTP + 6-O-phosphonato-beta-D-fructofuranose => H+ + UDP + 1,6-di-O-phosphonato-beta-D-fructofuranose in the cytosol. UTP:D-fructose-6-phosphate 1-phosphotransferase (EC 2.7.1.11), encoded by scaffold3_size318724_115 or scaffold6_size222276_145.
- 6-O-phosphonato-alpha-D-glucopyranose <=> 6-O-phosphonato-beta-D-fructofuranose in the cytosol. alpha-D-Glucose 6-phosphate ketol-isomerase (EC 5.3.1.9), encoded by scaffold1_size448814_269 or scaffold8_size144476_58.
- ATP + 6-O-phosphonato-beta-D-fructofuranose => H+ + ADP + 1,6-di-O-phosphonato-beta-D-fructofuranose in the cytosol. ATP:D-fructose-6-phosphate 1-phosphotransferase (EC 2.7.1.11), encoded by scaffold3_size318724_115 or scaffold6_size222276_145.
- CTP + Sedoheptulose7-phosphate => H+ + CDP + Sedoheptulose 1,7-bisphosphate in the cytosol. CTP:Sedoheptulose 7-phosphate 1-phosphotransferase (EC 2.7.1.11), encoded by scaffold3_size318724_115 or scaffold6_size222276_145.
- CTP + D-Tagatose 6-phosphate => H+ + CDP + D-Tagatose 1,6-biphosphate in the cytosol. CTP:D-Tagatose 6-phosphate 1-phosphotransferase (EC 2.7.1.11), encoded by scaffold3_size318724_115 or scaffold6_size222276_145.
- H+ + UDP + Phosphoenolpyruvate => Pyruvate + UTP in the cytosol. UTP:pyruvate 2-O-phosphotransferase (EC 2.7.1.40), encoded by scaffold2_size492260_241.
- UTP + Sedoheptulose7-phosphate => H+ + UDP + Sedoheptulose 1,7-bisphosphate in the cytosol. UTP:Sedoheptulose 7-phosphate 1-phosphotransferase (EC 2.7.1.11), encoded by scaffold3_size318724_115 or scaffold6_size222276_145.
- UTP + D-Tagatose 6-phosphate => H+ + UDP + D-Tagatose 1,6-biphosphate in the cytosol. UTP:D-Tagatose 6-phosphate 1-phosphotransferase (EC 2.7.1.11), encoded by scaffold3_size318724_115 or scaffold6_size222276_145.
- H+ + Phosphoenolpyruvate + dADP => Pyruvate + dATP in the cytosol. dATP:pyruvate 2-O-phosphotransferase (EC 2.7.1.40), encoded by scaffold2_size492260_241.
- H+ + Phosphoenolpyruvate + dGDP => Pyruvate + dGTP in the cytosol. dGTP:pyruvate 2-O-phosphotransferase (EC 2.7.1.40), encoded by scaffold2_size492260_241.
- H+ + Phosphoenolpyruvate + NDP => Pyruvate + NTP in the cytosol. NTP:pyruvate O2-phosphotransferase (EC 2.7.1.40), encoded by scaffold2_size492260_241.
- ATP + Sedoheptulose7-phosphate => H+ + ADP + Sedoheptulose 1,7-bisphosphate in the cytosol. ATP:Sedoheptulose 7-phosphate 1-phosphotransferase (EC 2.7.1.11), encoded by scaffold3_size318724_115 or scaffold6_size222276_145.
- D-glucose-6-phosphate <=> beta-D-Glucose 6-phosphate in the cytosol. alpha-D-Glucose 6-phosphate ketol-isomerase (EC 5.3.1.9), encoded by scaffold1_size448814_269 or scaffold8_size144476_58.
- ATP + D-Tagatose 6-phosphate => H+ + ADP + D-Tagatose 1,6-biphosphate in the cytosol. ATP:D-tagatose-6-phosphate 1-phosphotransferase (EC 2.7.1.11), encoded by scaffold3_size318724_115 or scaffold6_size222276_145.
- 3-Phospho-D-erythronate <=> H2O + Phosphoenol-4-deoxy-3-tetrulosonate in the cytosol. 3-Phospho-D-erythronate hydro-lyase (EC 4.2.1.11), encoded by scaffold5_size311984_173.

Subsystem: glycolysis I (from glucose 6-phosphate)